Pathway: Quorum sensing - Chlamydia trachomatis RC-L2(s)/46
KEGG pathway ctry02024
Organism: Chlamydia trachomatis RC-L2(s)/46 (Prokaryotes > Bacteria > Chlamydiota > Chlamydia)
Derived from the reference map by orthology, which does not show that the pathway is active here.
Class: Cellular Processes > Cellular community - prokaryotes

[Genes]
  CTRC46_01115: glutamate/gamma-aminobutyrate antiporter [K20265]
  CTRC46_03875: riboflavin biosynthesis protein (diaminohydroxyphosphoribosylaminopyrimidine deaminase) [K11752; EC 3.5.4.26, 1.1.1.193]
  CTRC46_01025: oligopeptide transport system binding protein [K15580]
  CTRC46_01030: oligopeptide transport system membrane permease [K15581]
  CTRC46_01035: oligopeptide transport system membrane permease [K15582]
  CTRC46_01045: oligopeptide transport system ATP-binding protein [K15583]
  CTRC46_01040: oligopeptide transport system ATP-binding protein [K10823]
  CTRC46_00730: oligopeptide transport system binding protein [K02035]
  CTRC46_00910: oligopeptide transport system binding protein [K02035]
  CTRC46_02525: oligopeptide transport system, binding protein [K02035]
  CTRC46_02520: hypothetical protein [K02033]
  CTRC46_02515: oligonucleotide transport system permease [K02034]
  CTRC46_03655: ABC transport protein, ATPase component [K02031]
  CTRC46_03650: ABC transport protein, ATPase component [K02032]
  CTRC46_01295: putative inner membrane protein translocase component YidC [K03217]
  CTRC46_02355: bifunctional preprotein translocase subunit SecD/SecF [K12257]
  secE (CTRC46_01645): preprotein translocase subunit SecE [K03073]
  secG (CTRC46_01835): preprotein translocase subunit SecG [K03075]
  secY (CTRC46_02700): preprotein translocase subunit SecY [K03076]
  yajC (CTRC46_03935): preprotein translocase subunit YajC [K03210]
  secA (CTRC46_03710): preprotein translocase subunit SecA [K03070; EC 7.4.2.8]
  CTRC46_04385: cell division protein [K03110]
  CTRC46_00135: signal recognition particle, subunit FFH/SRP54 [K03106; EC 3.6.5.4]
